Glyoxylate and dicarboxylate metabolism in Streptococcus agalactiae FSL S3 337
Subsystem of AGORA2 Streptococcus agalactiae FSL S3 337, a genome-scale metabolic model of Streptococcus agalactiae FSL S3 337, version 2.01. It holds 5 reactions and 6 genes.

1. Glycoaldehyde:CO2 ligase, EC 4.1.1.40
   CO2 + glycolaldehyde → H+ + 3-hydroxypyruvate  (cytosol)
   Genes: QOR44_RS02390 or SAG0037_RS120205
   MetaNetX MNXR3013

2. hydroxypyruvate isomerase, EC 5.3.1.22
   3-hydroxypyruvate ⇌ 2-Hydroxy-3-oxopropanoate  (cytosol)
   Genes: WP_000686152.1 or lacA
   MetaNetX MNXR3014

3. Glyoxylate Oxidase
   glyoxylate + H2O + NAD+ → 2 H+ + NADH + oxalate(2-)  (cytosol)
   Genes: WP_000323650.1
   MetaNetX MNXR100304

4. Glycolate dehydrogenase (NAD), EC 1.1.1.26
   glyoxylate + H+ + NADH → glycolate + NAD+  (cytosol)
   Genes: (SAG0037_RS116735 and SAG0037_RS116735) or SAG0037_RS116735
   MetaNetX MNXR2759

5. Glycolate Dehydrogenase (NADP), EC 1.1.1.79
   glyoxylate + H+ + NADPH → glycolate + NADP+  (cytosol)
   Genes: SAG0037_RS116735 and SAG0037_RS116735
   Rhea 10995; KEGG R00465; MetaNetX MNXR100332